# Metabolic pathways - Profundibacter amoris (part 5 of 8)
KEGG pathway pamo01100
Organism: Profundibacter amoris (Prokaryotes > Bacteria > Alphaproteobacteria > Profundibacter)
The steps and any description are KEGG's general ones. This genome's genes are matched to them by orthology.
Only part of this genome's gene assignments is listed here.

Ubiquinone biosynthesis, O2-independent, prokaryotes, chorismate (+ polyprenyl-PP) => ubiquinol (module M00989, partly present):
Step 6: 2-Polyprenyl-6-methoxyphenol <=> 2-Methoxy-6-all-trans-polyprenyl-1,4-benzoquinol. 2-Polyprenyl-6-methoxyphenol + Prephenate + Acceptor <=> 2-Methoxy-6-all-trans-polyprenyl-1,4-benzoquinol + Phenylpyruvate + CO2 + Reduced acceptor (R13440, EC 1.97.1.15). Catalysed by 2-(all-trans-polyprenyl)phenol 6-hydroxylase (prephenate) UbiU: BAR1_16810; 2-(all-trans-polyprenyl)phenol 6-hydroxylase (prephenate) UbiV: BAR1_16805.
Step 7: 2-Methoxy-6-all-trans-polyprenyl-1,4-benzoquinol <=> 5-Methoxy-2-methyl-3-(all-trans-polyprenyl)benzene-1,4-diol. S-Adenosyl-L-methionine + 2-Methoxy-6-all-trans-polyprenyl-1,4-benzoquinol <=> S-Adenosyl-L-homocysteine + 5-Methoxy-2-methyl-3-(all-trans-polyprenyl)benzene-1,4-diol (R09737, EC 2.1.1.201). Catalysed by demethylmenaquinone methyltransferase / 2-methoxy-6-polyprenyl-1,4-benzoquinol methylase: BAR1_08550, ubiE (BAR1_17810).
Step 8: 5-Methoxy-2-methyl-3-(all-trans-polyprenyl)benzene-1,4-diol <=> 3-Demethylubiquinol. 5-Methoxy-2-methyl-3-(all-trans-polyprenyl)benzene-1,4-diol + Prephenate + Acceptor <=> 3-Demethylubiquinol + Phenylpyruvate + CO2 + Reduced acceptor (R13441, EC 1.97.1.15). Catalysed by 2-(all-trans-polyprenyl)phenol 6-hydroxylase (prephenate) UbiU: BAR1_16810; 2-(all-trans-polyprenyl)phenol 6-hydroxylase (prephenate) UbiV: BAR1_16805.
Step 9: 3-Demethylubiquinol <=> Ubiquinol. S-Adenosyl-L-methionine + 3-Demethylubiquinol <=> S-Adenosyl-L-homocysteine + Ubiquinol (R12657, EC 2.1.1.64). Catalysed by 2-polyprenyl-6-hydroxyphenyl methylase / 3-demethylubiquinone-9 3-methyltransferase: ubiG.

De novo pyrimidine biosynthesis, glutamine (+ PRPP) => UMP (module M00051, partly present):
Step 1: L-Glutamine <=> Carbamoyl phosphate. 2 ATP + L-Glutamine + HCO3- + H2O <=> 2 ADP + Orthophosphate + L-Glutamate + Carbamoyl phosphate (R00575, EC 6.3.5.5). Catalysed by carbamoyl-phosphate synthase large subunit: BAR1_02770; carbamoyl-phosphate synthase small subunit: BAR1_13610.
Step 2: Carbamoyl phosphate <=> N-Carbamoyl-L-aspartate. Carbamoyl phosphate + L-Aspartate <=> Orthophosphate + N-Carbamoyl-L-aspartate (R01397, EC 2.1.3.2). Catalysed by aspartate carbamoyltransferase catalytic subunit: BAR1_15265.
Step 3: N-Carbamoyl-L-aspartate <=> (S)-Dihydroorotate. Reaction R01993.
Step 4: (S)-Dihydroorotate <=> Orotate. (S)-Dihydroorotate + Quinone <=> Orotate + Hydroquinone (R01868, EC 1.3.5.2). Catalysed by dihydroorotate dehydrogenase: BAR1_12665.
Step 5: Orotate + 5-Phospho-alpha-D-ribose 1-diphosphate <=> Orotidine 5'-phosphate. Orotidine 5'-phosphate + Diphosphate <=> Orotate + 5-Phospho-alpha-D-ribose 1-diphosphate (R01870, EC 2.4.2.10). Catalysed by orotate phosphoribosyltransferase: BAR1_05900.
Step 6: Orotidine 5'-phosphate <=> UMP. Orotidine 5'-phosphate <=> UMP + CO2 (R00965, EC 4.1.1.23). Catalysed by orotidine-5'-phosphate decarboxylase: BAR1_02415.

Tyrosine degradation, tyrosine => homogentisate (module M00044, partly present):
Step 1: L-Tyrosine <=> 3-(4-Hydroxyphenyl)pyruvate. L-Tyrosine + 2-Oxoglutarate <=> 3-(4-Hydroxyphenyl)pyruvate + L-Glutamate (R00734, EC 2.6.1.1). Catalysed by aspartate aminotransferase: BAR1_11825; aspartate aminotransferase: BAR1_00970.
Step 2: 3-(4-Hydroxyphenyl)pyruvate <=> Homogentisate. 3-(4-Hydroxyphenyl)pyruvate + Oxygen <=> Homogentisate + CO2 (R02521, EC 1.13.11.27). Catalysed by 4-hydroxyphenylpyruvate dioxygenase: hppD (BAR1_10510).
Step 3: Homogentisate <=> 4-Maleylacetoacetate. Homogentisate + Oxygen <=> 4-Maleylacetoacetate (R02519, EC 1.13.11.5). Catalysed by homogentisate 1,2-dioxygenase: BAR1_00115.
Step 4: 4-Maleylacetoacetate <=> 4-Fumarylacetoacetate (R03181, EC 5.2.1.2). Catalysed by maleylacetoacetate isomerase: maiA (BAR1_00120).
Step 5: 4-Fumarylacetoacetate <=> Acetoacetate + Fumarate. Acetoacetate + Fumarate <=> 4-Fumarylacetoacetate + H2O (R01364, EC 3.7.1.2). Catalysed by fumarylacetoacetase: fahA (BAR1_00125).

Pyridoxal phosphate biosynthesis, erythrose-4P => pyridoxal-P (module M00124, partly present):
Step 1: D-Erythrose 4-phosphate <=> 4-Phospho-D-erythronate. Reaction R01825.
Step 2: 4-Phospho-D-erythronate <=> 2-Oxo-3-hydroxy-4-phosphobutanoate. Reaction R04210.
Step 3: 2-Oxo-3-hydroxy-4-phosphobutanoate <=> O-Phospho-4-hydroxy-L-threonine. O-Phospho-4-hydroxy-L-threonine + 2-Oxoglutarate <=> 2-Oxo-3-hydroxy-4-phosphobutanoate + L-Glutamate (R05085, EC 2.6.1.52). Catalysed by phosphoserine aminotransferase: BAR1_00165.
Step 4: O-Phospho-4-hydroxy-L-threonine <=> 2-Amino-3-oxo-4-phosphonooxybutyrate. O-Phospho-4-hydroxy-L-threonine + NAD+ <=> 2-Amino-3-oxo-4-phosphonooxybutyrate + NADH + H+ (R05681, EC 1.1.1.262). Catalysed by 4-hydroxythreonine-4-phosphate dehydrogenase: pdxA (BAR1_09395).
Step 5: 2-Amino-3-oxo-4-phosphonooxybutyrate <=> 3-Amino-2-oxopropyl phosphate. 2-Amino-3-oxo-4-phosphonooxybutyrate <=> 3-Amino-2-oxopropyl phosphate + CO2 (R07406, EC 1.1.1.262). Catalysed by 4-hydroxythreonine-4-phosphate dehydrogenase: pdxA.
Step 6: 3-Amino-2-oxopropyl phosphate <=> Pyridoxine phosphate. 3-Amino-2-oxopropyl phosphate + 1-Deoxy-D-xylulose 5-phosphate <=> Pyridoxine phosphate + Orthophosphate + 2 H2O (R05838, EC 2.6.99.2). Catalysed by pyridoxine 5-phosphate synthase: BAR1_16300.
Step 7: Pyridoxine phosphate <=> Pyridoxal phosphate. Pyridoxine phosphate + Oxygen <=> Hydrogen peroxide + Pyridoxal phosphate (R00278, EC 1.4.3.5). Catalysed by pyridoxamine 5'-phosphate oxidase: pdxH (BAR1_09830).

Pyrimidine deoxyribonucleotide biosynthesis, UDP => dTTP (module M00938, partly present):
Step 1: UDP <=> dUDP. Reaction R02018.
Step 2: dUDP <=> dUTP. ATP + dUDP <=> ADP + dUTP (R02331, EC 2.7.4.6). Catalysed by nucleoside-diphosphate kinase: BAR1_09345.
Step 3: dUTP <=> dUMP. dUTP + H2O <=> dUMP + Diphosphate (R02100, EC 3.6.1.23). Catalysed by dUTP diphosphatase: BAR1_14935.
Step 4: dUMP <=> dTMP. 5,10-Methylenetetrahydrofolate + dUMP + NADPH + H+ <=> Tetrahydrofolate + dTMP + NADP+ (R06613, EC 2.1.1.148). Catalysed by thymidylate synthase (FAD): BAR1_11805.
Step 5: dTMP <=> dTDP. ATP + dTMP <=> ADP + dTDP (R02094, EC 2.7.4.9). Catalysed by dTMP kinase: tmk (BAR1_12530).
Step 6: dTDP <=> dTTP. ATP + dTDP <=> ADP + dTTP (R02093, EC 2.7.4.6). Catalysed by nucleoside-diphosphate kinase: BAR1_09345.

Methylcitrate cycle (module M00982, partly present):
Step 1: Oxaloacetate + Propanoyl-CoA <=> 2-Methylcitrate. 2-Methylcitrate + CoA <=> Propanoyl-CoA + Oxaloacetate + H2O (R00931, EC 2.3.3.5). Catalysed by 2-methylcitrate synthase: BAR1_03750.
Step 2: 2-Methylcitrate <=> 2-Methyl-trans-aconitate. Reaction R11263.
Step 3: 2-Methyl-trans-aconitate <=> (Z)-But-2-ene-1,2,3-tricarboxylate. Reaction R11264.
Step 4: (Z)-But-2-ene-1,2,3-tricarboxylate <=> (2S,3R)-3-Hydroxybutane-1,2,3-tricarboxylate. (2S,3R)-3-Hydroxybutane-1,2,3-tricarboxylate <=> (Z)-But-2-ene-1,2,3-tricarboxylate + H2O (R04425, EC 4.2.1.99). Catalysed by aconitate hydratase A / 2-methylisocitrate dehydratase: acnA.
Step 5: (2S,3R)-3-Hydroxybutane-1,2,3-tricarboxylate <=> Succinate. Reaction R00409.
Step 6: Succinate <=> Fumarate. Reaction R02164 (BAR1_14360, BAR1_14345, sdhC, sdhD), as in step 8 of module M00009.
Step 7: Fumarate <=> (S)-Malate. Reaction R01082 (fumC), as in step 9 of module M00009.
Step 8: (S)-Malate <=> Oxaloacetate. Reaction R00342 (mdh), as in step 10 of module M00009.

Deoxyribonucleotide biosynthesis, ADP/GDP/CDP/UDP => dATP/dGTP/dCTP/dUTP (module M00053, partly present):
Step 1: ADP <=> dADP. Reaction R02017.
Step 2: dADP <=> dATP. ATP + dADP <=> ADP + dATP (R01137, EC 2.7.4.6). Catalysed by nucleoside-diphosphate kinase: BAR1_09345.
Step 3: New starting compound: GDP <=> dGDP. Reaction R02019.
Step 4: dGDP <=> dGTP. ATP + dGDP <=> ADP + dGTP (R01857, EC 2.7.4.6). Catalysed by nucleoside-diphosphate kinase: BAR1_09345.
Step 5: New starting compound: CDP <=> dCDP. Reaction R02024.
Step 6: dCDP <=> dCTP. ATP + dCDP <=> ADP + dCTP (R02326, EC 2.7.4.6). Catalysed by nucleoside-diphosphate kinase: BAR1_09345.
Step 7: New starting compound: UDP <=> dUDP. Reaction R02018.
Step 8: dUDP <=> dUTP. Reaction R02331 (BAR1_09345), as in step 2 of module M00938.

Betaine degradation, bacteria, betaine => pyruvate (module M00975, partly present):
Step 1: Betaine <=> N,N-Dimethylglycine. Reaction R13016.
Step 2: N,N-Dimethylglycine <=> Sarcosine. Reaction R01564 or R01565 or R13028.
Step 3: Sarcosine <=> Glycine. Sarcosine + H2O + Oxygen <=> Glycine + Formaldehyde + Hydrogen peroxide (R00610, EC 1.5.3.1). Catalysed by sarcosine oxidase, subunit alpha: BAR1_05965; sarcosine oxidase, subunit beta: BAR1_05950; sarcosine oxidase, subunit delta: BAR1_05960; sarcosine oxidase, subunit gamma: BAR1_05970. Alternatively: Sarcosine + Tetrahydrofolate + Oxygen <=> Glycine + 5,10-Methylenetetrahydrofolate + Hydrogen peroxide (R12967, EC 1.5.3.24). Catalysed by sarcosine oxidase, subunit alpha: BAR1_05965; sarcosine oxidase, subunit beta: BAR1_05950; sarcosine oxidase, subunit delta: BAR1_05960; sarcosine oxidase, subunit gamma: BAR1_05970.
Step 4: Glycine <=> L-Serine. Reaction R00945 (BAR1_12800, BAR1_14335), as in step 1 of module M00140.
Step 5: L-Serine <=> Pyruvate. L-Serine <=> Pyruvate + Ammonia (R00220, EC 4.3.1.17, 4.3.1.19). Catalysed by L-serine dehydratase: BAR1_03890; threonine dehydratase: BAR1_17275.

Phenylalanine biosynthesis, chorismate => phenylpyruvate => phenylalanine (module M00024, partly present):
Step 1: Chorismate <=> Prephenate (R01715, EC 5.4.99.5). Catalysed by chorismate mutase: BAR1_16125.
Step 2: Prephenate <=> Phenylpyruvate. Prephenate <=> Phenylpyruvate + H2O + CO2 (R01373, EC 4.2.1.51, 4.2.1.91). Catalysed by cyclohexadienyl dehydratase: BAR1_14610; prephenate dehydratase: BAR1_14190.
Step 3: Phenylpyruvate <=> L-Phenylalanine. L-Phenylalanine + 2-Oxoglutarate <=> Phenylpyruvate + L-Glutamate (R00694, EC 2.6.1.1). Catalysed by aspartate aminotransferase: BAR1_11825; aspartate aminotransferase: BAR1_00970.

Methionine degradation (module M00035, partly present):
Step 1: L-Methionine <=> S-Adenosyl-L-methionine. Orthophosphate + Diphosphate + S-Adenosyl-L-methionine <=> ATP + L-Methionine + H2O (R00177, EC 2.5.1.6). Catalysed by S-adenosylmethionine synthetase: BAR1_03340.
Step 2: S-Adenosyl-L-methionine <=> S-Adenosyl-L-homocysteine. S-Adenosyl-L-methionine + DNA cytosine <=> S-Adenosyl-L-homocysteine + 5-Methylcytosine in DNA (R04858, EC 2.1.1.37). Catalysed by DNA (cytosine-5)-methyltransferase 1: BAR1_04400, BAR1_12390.
Step 3: S-Adenosyl-L-homocysteine <=> L-Homocysteine. S-Adenosyl-L-homocysteine + H2O <=> Adenosine + L-Homocysteine (R00192, EC 3.13.2.1). Catalysed by adenosylhomocysteinase: BAR1_17525.
Step 4: L-Serine + L-Homocysteine <=> L-Cystathionine. Reaction R01290.

GABA biosynthesis, prokaryotes, putrescine => GABA (module M00136, partly present):
Step 1: Putrescine <=> gamma-L-Glutamylputrescine. Reaction R07414.
Step 2: gamma-L-Glutamylputrescine <=> gamma-Glutamyl-gamma-aminobutyraldehyde. gamma-L-Glutamylputrescine + H2O + Oxygen <=> gamma-Glutamyl-gamma-aminobutyraldehyde + Ammonia + Hydrogen peroxide (R07415, EC 1.4.3.-). Catalysed by gamma-glutamylputrescine oxidase: BAR1_03780.
Step 3: gamma-Glutamyl-gamma-aminobutyraldehyde <=> 4-(L-gamma-Glutamylamino)butanoate. gamma-Glutamyl-gamma-aminobutyraldehyde + NAD+ + H2O <=> 4-(L-gamma-Glutamylamino)butanoate + NADH + H+ (R07417, EC 1.2.1.99). Catalysed by 4-(gamma-glutamylamino)butanal dehydrogenase: BAR1_11990. Alternatively: gamma-Glutamyl-gamma-aminobutyraldehyde + NADP+ + H2O <=> 4-(L-gamma-Glutamylamino)butanoate + NADPH + H+ (R07418, EC 1.2.1.99). Catalysed by 4-(gamma-glutamylamino)butanal dehydrogenase: BAR1_11990.
Step 4: 4-(L-gamma-Glutamylamino)butanoate <=> 4-Aminobutanoate. Reaction R07419.

CMP-KDO biosynthesis, ribulose-5P => CMP-KDO (module M00063, partly present):
Step 1: D-Ribulose 5-phosphate <=> D-Arabinose 5-phosphate. D-Arabinose 5-phosphate <=> D-Ribulose 5-phosphate (R01530, EC 5.3.1.13). Catalysed by arabinose-5-phosphate isomerase: BAR1_15635.
Step 2: D-Arabinose 5-phosphate <=> 3-Deoxy-D-manno-octulosonate 8-phosphate. 3-Deoxy-D-manno-octulosonate 8-phosphate + Orthophosphate <=> Phosphoenolpyruvate + D-Arabinose 5-phosphate + H2O (R03254, EC 2.5.1.55). Catalysed by 2-dehydro-3-deoxyphosphooctonate aldolase (KDO 8-P synthase): BAR1_15640.
Step 3: 3-Deoxy-D-manno-octulosonate 8-phosphate <=> 3-Deoxy-D-manno-octulosonate. Reaction R03350.
Step 4: 3-Deoxy-D-manno-octulosonate <=> CMP-3-deoxy-D-manno-octulosonate. CTP + 3-Deoxy-D-manno-octulosonate <=> Diphosphate + CMP-3-deoxy-D-manno-octulosonate (R03351, EC 2.7.7.38). Catalysed by 3-deoxy-manno-octulosonate cytidylyltransferase (CMP-KDO synthetase): BAR1_15645.

Assimilatory sulfate reduction, sulfate => H2S (module M00176, partly present):
Step 1: Sulfate <=> Adenylyl sulfate. ATP + Sulfate <=> Diphosphate + Adenylyl sulfate (R00529, EC 2.7.7.4). Catalysed by sulfate adenylyltransferase: BAR1_13470.
Step 2: Adenylyl sulfate <=> 3'-Phosphoadenylyl sulfate. Reaction R00509.
Step 3: 3'-Phosphoadenylyl sulfate <=> Sulfite. Thioredoxin + 3'-Phosphoadenylyl sulfate <=> Thioredoxin disulfide + Sulfite + Adenosine 3',5'-bisphosphate (R02021, EC 1.8.4.8). Catalysed by phosphoadenosine phosphosulfate reductase: BAR1_05350.
Step 4: Sulfite <=> Hydrogen sulfide. Hydrogen sulfide + 3 NADP+ + 3 H2O <=> Sulfite + 3 NADPH + 3 H+ (R00858, EC 1.8.1.2). Catalysed by sulfite reductase (NADPH) flavoprotein alpha-component: BAR1_02700; sulfite reductase (NADPH) hemoprotein beta-component: BAR1_05355.

Homoprotocatechuate degradation, homoprotocatechuate => 2-oxohept-3-enedioate (module M00533, partly present):
Step 1: 3,4-Dihydroxyphenylacetate <=> 2-Hydroxy-5-carboxymethylmuconate semialdehyde. 3,4-Dihydroxyphenylacetate + Oxygen <=> 2-Hydroxy-5-carboxymethylmuconate semialdehyde (R03303, EC 1.13.11.15). Catalysed by 3,4-dihydroxyphenylacetate 2,3-dioxygenase: hpaD (BAR1_11965).
Step 2: 2-Hydroxy-5-carboxymethylmuconate semialdehyde <=> 5-Carboxymethyl-2-hydroxymuconate. 2-Hydroxy-5-carboxymethylmuconate semialdehyde + NAD+ + H2O <=> 5-Carboxymethyl-2-hydroxymuconate + NADH + H+ (R04418, EC 1.2.1.60). Catalysed by 5-carboxymethyl-2-hydroxymuconic-semialdehyde dehydrogenase: hpaE (BAR1_11970).
Step 3: 5-Carboxymethyl-2-hydroxymuconate <=> 5-Carboxy-2-oxohept-3-enedioate (R04379, EC 5.3.3.10). Catalysed by 5-carboxymethyl-2-hydroxymuconate isomerase: BAR1_02140, BAR1_11980.
Step 4: 5-Carboxy-2-oxohept-3-enedioate <=> 2-Hydroxyhepta-2,4-dienedioate. Reaction R04380.
Step 5: 2-Hydroxyhepta-2,4-dienedioate <=> 2-Oxohept-3-enedioate. Reaction R04134.

Isoleucine biosynthesis, pyruvate => 2-oxobutanoate (module M00535, partly present):
Step 1: Pyruvate <=> (R)-2-Methylmalate. Reaction R07399.
Step 2: (R)-2-Methylmalate <=> 2-Methylmaleate. (R)-2-Methylmalate <=> 2-Methylmaleate + H2O (R03896, EC 4.2.1.35). Catalysed by 3-isopropylmalate/(R)-2-methylmalate dehydratase large subunit: leuC; 3-isopropylmalate/(R)-2-methylmalate dehydratase small subunit: leuD.
Step 3: 2-Methylmaleate <=> D-erythro-3-Methylmalate. 2-Methylmaleate + H2O <=> D-erythro-3-Methylmalate (R03898, EC 4.2.1.35). Catalysed by 3-isopropylmalate/(R)-2-methylmalate dehydratase large subunit: leuC; 3-isopropylmalate/(R)-2-methylmalate dehydratase small subunit: leuD.
Step 4: D-erythro-3-Methylmalate <=> 2-Oxobutanoate. 2-Oxobutanoate + CO2 + NADH + H+ <=> D-erythro-3-Methylmalate + NAD+ (R00994, EC 1.1.1.85). Catalysed by 3-isopropylmalate dehydrogenase: leuB.

Assimilatory nitrate reduction, nitrate => ammonia (module M00531, partly present):
Step 1: Nitrate <=> Nitrite. Reaction R00798 (BAR1_02865, narH, narI), as in step 1 of module M00529.
Step 2: Nitrite <=> Ammonia. Ammonia + 3 NAD+ + 2 H2O <=> Nitrite + 3 NADH + 3 H+ (R00787, EC 1.7.1.4). Catalysed by nitrite reductase [NAD(P)H] small subunit: nirD (BAR1_01395); nitrite reductase [NAD(P)H] large subunit: BAR1_01400. Alternatively: Ammonia + 3 NADP+ + 2 H2O <=> Nitrite + 3 NADPH + 3 H+ (R00789, EC 1.7.1.4). Catalysed by nitrite reductase [NAD(P)H] small subunit: nirD; nitrite reductase [NAD(P)H] large subunit: BAR1_01400.

Dissimilatory sulfate reduction, sulfate => H2S (module M00596, partly present):
Step 1: Sulfate <=> Adenylyl sulfate. Reaction R00529 (BAR1_13470), as in step 1 of module M00176.
Step 2: Adenylyl sulfate <=> Sulfite. Reaction R08553.
Step 3: Sulfite <=> Protein-trisulfide. Protein-trisulfide + NAD+ + 3 H2O <=> Protein dithiol + Sulfite + NADH + H+ (R00861, EC 1.8.1.22). Catalysed by dissimilatory sulfite reductase alpha subunit: dsrA (BAR1_04755); dissimilatory sulfite reductase beta subunit: dsrB (BAR1_04760); dissimilatory sulfite reductase flavoprotein subunit: BAR1_04795.
Step 4: Protein-trisulfide <=> Hydrogen sulfide. Hydrogen sulfide + Protein dithiol + 2 p-Benzoquinone <=> Protein-trisulfide + 2 Hydroquinone (R13227, EC 1.8.5.10). Catalysed by [DsrC]-trisulfide reductase subunit M: BAR1_04785; [DsrC]-trisulfide reductase subunit K: BAR1_04790; [DsrC]-trisulfide reductase subunit J: BAR1_04800; [DsrC]-trisulfide reductase subunit O: BAR1_04805; [DsrC]-trisulfide reductase subunit P: BAR1_04810.

UDP-MurNAc biosynthesis, anhMurNAc => UDP-MurNAc (module M00996, partly present):
Step 1: 1,6-Anhydro-N-acetyl-beta-muramate <=> N-Acetylmuramic acid 6-phosphate. ATP + 1,6-Anhydro-N-acetyl-beta-muramate + H2O <=> ADP + N-Acetylmuramic acid 6-phosphate (R12755, EC 2.7.1.170). Catalysed by anhydro-N-acetylmuramic acid kinase: BAR1_06460.
Step 2: N-Acetylmuramic acid 6-phosphate <=> N-Acetylmuramate. Reaction R11785.
Step 3: N-Acetylmuramate <=> N-Acetylmuramic acid alpha-1-phosphate. N-Acetylmuramate + ATP <=> N-Acetylmuramic acid alpha-1-phosphate + ADP (R11024, EC 2.7.1.221). Catalysed by N-acetylmuramate 1-kinase: BAR1_17470.
Step 4: N-Acetylmuramic acid alpha-1-phosphate <=> UDP-N-acetylmuramate. N-Acetylmuramic acid alpha-1-phosphate + UTP <=> UDP-N-acetylmuramate + Diphosphate (R11025, EC 2.7.7.99). Catalysed by N-acetyl-alpha-D-muramate 1-phosphate uridylyltransferase: BAR1_17465.

C10-C20 isoprenoid biosynthesis, bacteria (module M00364, partly present):
Step 1: Dimethylallyl diphosphate + Isopentenyl diphosphate <=> Geranyl diphosphate. Dimethylallyl diphosphate + Isopentenyl diphosphate <=> Diphosphate + Geranyl diphosphate (R01658, EC 2.5.1.1). Catalysed by farnesyl diphosphate synthase: BAR1_02835.
Step 2: Geranyl diphosphate + Isopentenyl diphosphate <=> trans,trans-Farnesyl diphosphate. Geranyl diphosphate + Isopentenyl diphosphate <=> Diphosphate + trans,trans-Farnesyl diphosphate (R02003, EC 2.5.1.10). Catalysed by farnesyl diphosphate synthase: BAR1_02835.
Step 3: trans,trans-Farnesyl diphosphate + Isopentenyl diphosphate <=> Geranylgeranyl diphosphate. Reaction R02061.

UDP-Glc biosynthesis, Glc => UDP-Glc (module M00549, partly present):
Step 1: alpha-D-Glucose <=> alpha-D-Glucose 6-phosphate. Reaction R01786 or R02189.
Step 2: alpha-D-Glucose 6-phosphate <=> D-Glucose 1-phosphate. D-Glucose 1-phosphate <=> alpha-D-Glucose 6-phosphate (R00959, EC 5.4.2.2). Catalysed by phosphomannomutase / phosphoglucomutase: BAR1_02660.
Step 3: D-Glucose 1-phosphate <=> UDP-glucose. UTP + D-Glucose 1-phosphate <=> Diphosphate + UDP-glucose (R00289, EC 2.7.7.9). Catalysed by UTP--glucose-1-phosphate uridylyltransferase: galU (BAR1_07500), galU (BAR1_15710).

Heme biosynthesis, archaea, siroheme => heme (module M00847, partly present):
Step 1: Siroheme <=> 12,18-Didecarboxysiroheme. Siroheme <=> 12,18-Didecarboxysiroheme + 2 CO2 (R12000, EC 4.1.1.111). Catalysed by siroheme decarboxylase: BAR1_16540.
Step 2: 12,18-Didecarboxysiroheme <=> Fe-coproporphyrin III. Reaction R12001.
Step 3: Fe-coproporphyrin III <=> Heme. Fe-coproporphyrin III + 2 S-Adenosyl-L-methionine <=> Heme + 2 CO2 + 2 5'-Deoxyadenosine + 2 L-Methionine (R12002, EC 1.3.98.6). Catalysed by AdoMet-dependent heme synthase: BAR1_01615.

CDP-Abe biosynthesis, Glc-1P => CDP-Abe (module M01030, partly present):
Step 1: D-Glucose 1-phosphate <=> CDP-glucose. CTP + D-Glucose 1-phosphate <=> Diphosphate + CDP-glucose (R00956, EC 2.7.7.33). Catalysed by glucose-1-phosphate cytidylyltransferase: rfbF (BAR1_07090).
Step 2: CDP-glucose <=> CDP-4-dehydro-6-deoxy-D-glucose. CDP-glucose <=> CDP-4-dehydro-6-deoxy-D-glucose + H2O (R02426, EC 4.2.1.45). Catalysed by CDP-glucose 4,6-dehydratase: rfbG (BAR1_07095).
Step 3: CDP-4-dehydro-6-deoxy-D-glucose <=> CDP-4-dehydro-3,6-dideoxy-D-glucose. Reaction R03391 or R03392.
Step 4: CDP-4-dehydro-3,6-dideoxy-D-glucose <=> CDP-abequose. Reaction R08711.

UDP-GalNAcA biosynthesis, UDP-GlcNAc => UDP-GalNAcA (module M01036, partly present):
Step 1: UDP-N-acetyl-alpha-D-glucosamine <=> UDP-N-acetyl-2-amino-2-deoxy-D-glucuronate. UDP-N-acetyl-alpha-D-glucosamine + 2 NAD+ + H2O <=> UDP-N-acetyl-2-amino-2-deoxy-D-glucuronate + 2 NADH + 2 H+ (R00421, EC 1.1.1.136). Catalysed by UDP-N-acetyl-D-glucosamine/UDP-N-acetyl-D-galactosamine dehydrogenase: BAR1_14550.
Step 2: UDP-N-acetyl-2-amino-2-deoxy-D-glucuronate <=> UDP-N-acetyl-D-galactosaminuronic acid. Reaction R08706.
Step 3: From the substrate of step 1: UDP-N-acetyl-alpha-D-glucosamine <=> UDP-N-acetyl-D-galactosamine. Reaction R00418.
Step 4: UDP-N-acetyl-D-galactosamine <=> UDP-N-acetyl-D-galactosaminuronic acid. UDP-N-acetyl-D-galactosamine + 2 NAD+ + H2O <=> UDP-N-acetyl-D-galactosaminuronic acid + 2 NADH + 2 H+ (R06894, EC 1.1.1.-). Catalysed by UDP-N-acetyl-D-glucosamine/UDP-N-acetyl-D-galactosamine dehydrogenase: BAR1_14550.

Dimethylsulfoniopropionate (DMSP) degradation, demethylation pathway, DMSP => methanethiol (module M00990, partly present):
Step 1: S,S-Dimethyl-beta-propiothetin <=> 3-(Methylthio)propanoate. Reaction R10333.
Step 2: 3-(Methylthio)propanoate <=> 3-(Methylthio)propanoyl-CoA. ATP + 3-(Methylthio)propanoate + CoA <=> AMP + Diphosphate + 3-(Methylthio)propanoyl-CoA (R10820, EC 6.2.1.44). Catalysed by 3-(methylthio)propionyl---CoA ligase: BAR1_01750, BAR1_12740.
Step 3: 3-(Methylthio)propanoyl-CoA <=> 3-(Methylthio)acryloyl-CoA. 3-(Methylthio)propanoyl-CoA + Acceptor <=> 3-(Methylthio)acryloyl-CoA + Reduced acceptor (R11130, EC 1.3.99.41). Catalysed by 3-(methylsulfanyl)propanoyl-CoA dehydrogenase: BAR1_12705.
Step 4: 3-(Methylthio)acryloyl-CoA <=> Methanethiol + Acetaldehyde. Reaction R10936.

Further reactions:
- Catechol <=> 2-Hydroxymuconate semialdehyde. Catechol + Oxygen <=> 2-Hydroxymuconate semialdehyde (R00816, EC 1.13.11.2). Catalysed by catechol 2,3-dioxygenase: BAR1_15020.
- 4-Methylcatechol <=> 2-Hydroxy-5-methyl-cis,cis-muconic semialdehyde. 4-Methylcatechol + Oxygen <=> 2-Hydroxy-5-methyl-cis,cis-muconic semialdehyde (R05295, EC 1.13.11.2). Catalysed by catechol 2,3-dioxygenase: BAR1_15020.
- 2-Oxoglutarate <=> L-Glutamate. L-Glutamate + NADP+ + H2O <=> 2-Oxoglutarate + Ammonia + NADPH + H+ (R00248, EC 1.4.1.13, 1.4.1.3). Catalysed by glutamate dehydrogenase (NAD(P)+): BAR1_10635; glutamate synthase (NADPH) large chain: BAR1_01905; glutamate synthase (NADPH) small chain: BAR1_01890, BAR1_11895.
- 5-Methylthio-D-ribose <=> S-Methyl-5-thio-D-ribose 1-phosphate. ATP + 5-Methylthio-D-ribose <=> ADP + S-Methyl-5-thio-D-ribose 1-phosphate (R04143, EC 2.7.1.100). Catalysed by 5-methylthioribose kinase: BAR1_07190.
- 5'-Methylthioadenosine <=> S-Methyl-5-thio-D-ribose 1-phosphate. 5'-Methylthioadenosine + Orthophosphate <=> Adenine + S-Methyl-5-thio-D-ribose 1-phosphate (R01402, EC 2.4.2.28). Catalysed by 5'-methylthioadenosine phosphorylase: BAR1_13945; purine-nucleoside/S-methyl-5'-thioadenosine phosphorylase / adenosine deaminase: pgeF.
- S-Methyl-5-thio-D-ribose 1-phosphate <=> S-Methyl-5-thio-D-ribulose 1-phosphate (R04420, EC 5.3.1.23). Catalysed by methylthioribose-1-phosphate isomerase: mtnA (BAR1_07195).
- Geranylgeranyl diphosphate <=> Prephytoene diphosphate. 2 Geranylgeranyl diphosphate <=> Diphosphate + Prephytoene diphosphate (R02065, EC 2.5.1.32). Catalysed by 15-cis-phytoene synthase: BAR1_07320.
- Prephytoene diphosphate <=> 15-cis-Phytoene. Prephytoene diphosphate <=> Diphosphate + 15-cis-Phytoene (R04218, EC 2.5.1.32). Catalysed by 15-cis-phytoene synthase: BAR1_07320.
- 5-Methylphenazine-1-carboxylate <=> Pyocyanine. 5-Methylphenazine-1-carboxylate + NADH + Oxygen <=> Pyocyanine + NAD+ + CO2 + H2O (R11346, EC 1.14.13.218). Catalysed by 5-methylphenazine-1-carboxylate 1-monooxygenase: BAR1_08670.
- 5-Oxopentanoate <=> Glutarate. 5-Oxopentanoate + NAD+ + H2O <=> Glutarate + NADH + H+ (R02401, EC 1.2.1.20). Catalysed by succinate-semialdehyde dehydrogenase / glutarate-semialdehyde dehydrogenase: BAR1_15915.
- Glutaryl-CoA <=> Crotonoyl-CoA. Glutaryl-CoA + Electron-transferring flavoprotein <=> Crotonoyl-CoA + Reduced electron-transferring flavoprotein + CO2 (R02488, EC 1.3.8.6). Catalysed by glutaryl-CoA dehydrogenase: BAR1_05925.
- L-2-Aminoadipate 6-semialdehyde <=> L-2-Aminoadipate (R13037). Catalysed by L-aminoadipate-semialdehyde dehydrogenase: BAR1_08955.
- D-Glycerate <=> 2-Phospho-D-glycerate. D-Glycerate + ATP <=> 2-Phospho-D-glycerate + ADP (R08572, EC 2.7.1.165). Catalysed by glycerate 2-kinase: BAR1_05765.
- N6-(L-1,3-Dicarboxypropyl)-L-lysine <=> L-Lysine. N6-(L-1,3-Dicarboxypropyl)-L-lysine + NAD+ + H2O <=> L-Lysine + 2-Oxoglutarate + NADH + H+ (R00715, EC 1.5.1.7). Catalysed by saccharopine dehydrogenase (NAD+, L-lysine forming): BAR1_02320.
- 4-Amino-5-hydroxymethyl-2-methylpyrimidine diphosphate + 2-(2-Carboxy-4-methylthiazol-5-yl)ethyl phosphate <=> Thiamin monophosphate. 4-Amino-5-hydroxymethyl-2-methylpyrimidine diphosphate + 2-(2-Carboxy-4-methylthiazol-5-yl)ethyl phosphate <=> Thiamin monophosphate + Diphosphate + CO2 (R10712, EC 2.5.1.3). Catalysed by thiamine-phosphate pyrophosphorylase: BAR1_08400.
- 1,4-Dihydroxy-2-naphthoate + all-trans-Polyprenyl diphosphate <=> Demethylmenaquinol. all-trans-Polyprenyl diphosphate + 1,4-Dihydroxy-2-naphthoate <=> Demethylmenaquinol + Diphosphate + CO2 (R10757, EC 2.5.1.74). Catalysed by 1,4-dihydroxy-2-naphthoate polyprenyltransferase: menA (BAR1_08545).
- Demethylmenaquinol <=> Menaquinol. Demethylmenaquinol + S-Adenosyl-L-methionine <=> Menaquinol + S-Adenosyl-L-homocysteine (R09736, EC 2.1.1.163). Catalysed by demethylmenaquinone methyltransferase / 2-methoxy-6-polyprenyl-1,4-benzoquinol methylase: BAR1_08550, ubiE.
- 2-Polyprenyl-6-methoxyphenol <=> 2-Methoxy-6-all-trans-polyprenyl-1,4-benzoquinol. 2-Polyprenyl-6-methoxyphenol + Oxygen <=> 2-Methoxy-6-all-trans-polyprenyl-1,4-benzoquinol + H2O (R12658, EC 1.14.13.-). Catalysed by 2-octaprenyl-6-methoxyphenol hydroxylase: BAR1_14745.
- trans-Cinnamate <=> cis-3-(3-Carboxyethenyl)-3,5-cyclohexadiene-1,2-diol. trans-Cinnamate + Oxygen + NADH + H+ <=> cis-3-(3-Carboxyethenyl)-3,5-cyclohexadiene-1,2-diol + NAD+ (R06783, EC 1.14.12.19). Catalysed by 3-phenylpropionate/trans-cinnamate dioxygenase ferredoxin reductase component: BAR1_00445.
- trans-3-Hydroxycinnamate <=> trans-2,3-Dihydroxycinnamate. trans-3-Hydroxycinnamate + Oxygen + NADH + H+ <=> trans-2,3-Dihydroxycinnamate + H2O + NAD+ (R06787, EC 1.14.13.127). Catalysed by 3-(3-hydroxy-phenyl)propionate hydroxylase: BAR1_00140.
- Coproporphyrinogen III <=> Coproporphyrin III. Coproporphyrinogen III + 3 Oxygen <=> Coproporphyrin III + 3 Hydrogen peroxide (R04178, EC 1.3.3.15). Catalysed by protoporphyrinogen/coproporphyrinogen III oxidase: hemG.
- 3-Hydroxy-L-kynurenine <=> 3-Hydroxyanthranilate. 3-Hydroxy-L-kynurenine + H2O <=> 3-Hydroxyanthranilate + L-Alanine (R02668, EC 3.7.1.3). Catalysed by kynureninase: kynU (BAR1_05650).
- Nicotinate D-ribonucleotide <=> Deamino-NAD+. ATP + Nicotinate D-ribonucleotide <=> Diphosphate + Deamino-NAD+ (R03005, EC 2.7.7.18). Catalysed by nicotinate-nucleotide adenylyltransferase: BAR1_03045.
- Deamino-NAD+ <=> NAD+. ATP + Deamino-NAD+ + Ammonia <=> AMP + Diphosphate + NAD+ (R00189, EC 6.3.1.5). Catalysed by NAD+ synthase: BAR1_02500.
- Glycine <=> Iminoglycine. Glycine + Oxygen <=> Iminoglycine + Hydrogen peroxide (R07463, EC 1.4.3.19). Catalysed by glycine oxidase: BAR1_15755.
- Oxaloacetate <=> L-Aspartate. L-Aspartate + 2-Oxoglutarate <=> Oxaloacetate + L-Glutamate (R00355, EC 2.6.1.1). Catalysed by aspartate aminotransferase: BAR1_11825; aspartate aminotransferase: BAR1_00970.
- Sirohydrochlorin <=> Siroheme. Siroheme + 2 H+ <=> Fe2+ + Sirohydrochlorin (R02864, EC 4.99.1.4). Catalysed by uroporphyrin-III C-methyltransferase / precorrin-2 dehydrogenase / sirohydrochlorin ferrochelatase: cobA.
- N-Acetyl-L-citrulline <=> L-Citrulline. N-Acetyl-L-citrulline + H2O <=> Acetate + L-Citrulline (R09107, EC 3.5.1.16). Catalysed by acetylornithine deacetylase: argE.
